KBase model GCF_000344805.1: Arginine and proline metabolism
Organism: Bradyrhizobium oligotrophicum S58
22 reactions and 34 genes.
The model file names no subsystems; reactions are grouped by the subsystem or pathway that their identifiers have in BiGG, VMH, KEGG or MetaCyc, so a group may be only a fragment of its pathway.

- FAD + L-Proline <-> FADH2 + 1-Pyrroline-5-carboxylate in the cytosol. Proline dehydrogenase (EC 1.5.99.8), encoded by putA [S58_RS02770].
- NADP + L-Proline <-> NADPH + 2 H+ + 1-Pyrroline-5-carboxylate in the cytosol. L-Proline:NADP+ 5-oxidoreductase (EC 1.5.1.2), encoded by proC [S58_RS30400].
- NAD + L-Proline <-> NADH + 2 H+ + 1-Pyrroline-5-carboxylate in the cytosol. L-Proline:NAD+ 5-oxidoreductase (EC 1.5.1.2), encoded by proC [S58_RS30400].
- 2-Oxoglutarate + N-Acetylornithine <-> L-Glutamate + 2-Acetamido-5-oxopentanoate in the cytosol. N2-Acetyl-L-ornithine:2-oxoglutarate aminotransferase (EC 2.6.1.11), encoded by S58_RS03355 and S58_RS18760.
- ATP + L-Glutamate <-> ADP + L-Glutamyl 5-phosphate in the cytosol. ATP:L-glutamate 5-phosphotransferase (EC 2.7.2.11), encoded by proB [S58_RS02185].
- NADPH + H+ + L-Glutamyl 5-phosphate -> NADP + Phosphate + L-Glutamate5-semialdehyde in the cytosol. L-glutamate-5-semialdehyde:NADP+ 5-oxidoreductase (phosphorylating) (EC 1.2.1.41), encoded by S58_RS02180.
- L-Glutamate5-semialdehyde -> H2O + H+ + 1-Pyrroline-5-carboxylate in the cytosol. L-glutamate 5-semialdehyde dehydratase (spontaneous), no gene assigned.
- H2O + NAD + L-Glutamate5-semialdehyde -> NADH + L-Glutamate + 2 H+ in the cytosol. L-Glutamate 5-semialdehyde:NAD+ oxidoreductase (EC 1.2.1.88, 1.5.1.12), encoded by putA [S58_RS02770].
- Acetyl-CoA + L-Glutamate -> CoA + H+ + N-Acetyl-L-glutamate in the cytosol. Acetyl-CoA:L-glutamate N-acetyltransferase (EC 2.3.1.1), encoded by argJ [S58_RS34580].
- L-Glutamate + N-Acetylornithine <-> Ornithine + N-Acetyl-L-glutamate in the cytosol. N2-Acetyl-L-ornithine:L-glutamate N-acetyltransferase (EC 2.3.1.35), encoded by argJ [S58_RS34580].
- Ornithine + H+ -> CO2 + Putrescine in the cytosol. L-ornithine carboxy-lyase (putrescine-forming) (EC 4.1.1.17), encoded by S58_RS35480 and S58_RS13595 and S58_RS35925.
- H2O + N-Acetylornithine <-> Acetate + Ornithine in the cytosol. N2-Acetyl-L-ornithine amidohydrolase (EC 3.5.1.14, 3.5.1.16), encoded by S58_RS20110 and S58_RS21095 and S58_RS19950 and S58_RS21070.
- Ornithine + Carbamoylphosphate -> Phosphate + H+ + Citrulline in the cytosol. Carbamoyl-phosphate:L-ornithine carbamoyltransferase (EC 2.1.3.3), encoded by argF [S58_RS03360].
- ATP + N-Acetyl-L-glutamate <-> ADP + n-acetylglutamyl-phosphate in the cytosol. ATP:N-acetyl-L-glutamate 5-phosphotransferase (EC 2.7.2.8), encoded by S58_RS01870 and argB [S58_RS33520].
- NADPH + H+ + n-acetylglutamyl-phosphate -> NADP + Phosphate + 2-Acetamido-5-oxopentanoate in the cytosol. N-acetyl-L-glutamate-5-semialdehyde:NADP+ 5-oxidoreductase (phosphrylating) (EC 1.2.1.38), encoded by argC [S58_RS13495] and argC [S58_RS18175].
- H2O + 4-Guanidinobutanamide -> NH3 + 4-Guanidinobutanoate in the cytosol. 4-Guanidinobutanamide amidohydrolase (EC 3.5.1.4), encoded by S58_RS13895 and S58_RS34615 and S58_RS24305.
- L-Arginine + H+ -> CO2 + Agmatine in the cytosol. L-arginine carboxy-lyase (agmatine-forming) (EC 4.1.1.19), encoded by S58_RS35480 and S58_RS35925.
- H2O + L-Arginine -> Ornithine + Urea in the cytosol. L-Arginine amidinohydrolase (EC 3.5.3.1), encoded by rocF [S58_RS11670].
- FAD + trans-4-Hydroxy-L-proline <-> FADH2 + 3-Hydroxy-L-1-pyrroline-5-carboxylate in the cytosol. trans-4-Hydroxy-L-proline:(acceptor) oxidoreductase (EC 1.5.-.-), encoded by putA [S58_RS02770].
- H2O + NADP + 4-Aminobutanal -> NADPH + 2 H+ + GABA in the cytosol. 4-Aminobutyraldehyde:NAD+ oxidoreductase (EC 1.2.1.3), encoded by S58_RS22445 and S58_RS19580 and S58_RS32025 and S58_RS20320 and S58_RS25135 and adh [S58_RS07400] and S58_RS29635.
- H2O + NAD + 4-Aminobutanal -> NADH + 2 H+ + GABA in the cytosol. 4-aminobutanal:NAD+ 1-oxidoreductase (EC 1.2.1.-, 1.2.1.19, 1.2.1.3), encoded by S58_RS22445 and S58_RS19580 and S58_RS32025 and S58_RS20320 and S58_RS25135 and adh [S58_RS07400] and S58_RS29635.
- H2O + 3 H+ + Allophanate -> 2 CO2 + 2 NH3 in the cytosol. Urea-1-carboxylate amidohydrolase (EC 3.5.1.54), encoded by atzF [S58_RS03195] or (S58_RS18800 and S58_RS26480 and S58_RS26475 and pxpB [S58_RS18805]).